Histidine metabolism in Holdemania filiformis DSM 12042
Subsystem of . (ModelSEED/MicrobiomeNotebooks), a genome-scale metabolic model of Holdemania filiformis DSM 12042. It holds 11 reactions and 7 genes.
The model file names no subsystems; reactions are grouped by the subsystem or pathway that their identifiers have in BiGG, VMH, KEGG or MetaCyc, so a group may be only a fragment of its pathway.

1. Imidazole acetaldehyde:NAD+ oxidoreductase, EC 1.2.1.3
   H2O + NAD + Imidazole acetaldehyde -> NADH + 2 H+ + 4-Imidazoleacetate  (cytosol)
   Genes: DKNBGD_16900

2. 1-(5-phospho-D-ribosyl)-ATP:diphosphate phospho-alpha-D-ribosyl-transferase, EC 2.4.2.17
   ATP + PRPP -> Phosphoribosyl-ATP + PPi + H+  (cytosol)

3. Phosphoribosyl-ATP pyrophosphohydrolase, EC 3.6.1.31
   H2O + Phosphoribosyl-ATP -> PPi + 2 H+ + Phosphoribosyl-AMP  (cytosol)

4. 1-(5-phospho-D-ribosyl)-AMP 1,6-hydrolase, EC 3.5.4.19
   Phosphoribosyl-AMP + H2O -> phosphoribosylformiminoaicar-phosphate  (cytosol)

5. N-(5'-Phospho-D-ribosylformimino)-5-amino-1- (5''-phospho-D-ribosyl)-4-imidazolecarboxamide ketol-isomerase, EC 5.3.1.16
   H+ + phosphoribosylformiminoaicar-phosphate -> phosphoribulosylformimino-AICAR-phosphate  (cytosol)

6. Imidazole-glycerol-3-phosphate synthase, EC 2.4.2.-, 4.1.3.-, 4.3.2.10
   L-Glutamine + phosphoribulosylformimino-AICAR-phosphate -> D-erythro-imidazol-glycerol-phosphate + L-Glutamate + 2 H+ + AICAR  (cytosol)

7. 5-Amino-2-oxopentanoate:2-oxoglutarate aminotransferase, EC 2.6.1.9
   imidazole acetol-phosphate + L-Glutamate -> 2-Oxoglutarate + L-histidinol-phosphate  (cytosol)

8. L-Histidinol-phosphate phosphohydrolase, EC 3.1.3.15
   H2O + L-histidinol-phosphate -> Phosphate + L-Histidinol  (cytosol)
   Genes: DKNBGD_00400 or DKNBGD_03210 or DKNBGD_04070 or DKNBGD_09360 or DKNBGD_12370 or DKNBGD_13015

9. L-Histidinol:NAD+ oxidoreductase, EC 1.1.1.23
   NAD + L-Histidinol -> L-Histidinal + NADH + H+  (cytosol)

10. L-Histidinal:NAD+ oxidoreductase, EC 1.1.1.23
   H2O + NAD + L-Histidinal -> NADH + 2 H+ + L-Histidine  (cytosol)

11. D-erythro-1-(Imidazol-4-yl)glycerol 3-phosphate hydro-lyase, EC 4.2.1.19
   D-erythro-imidazol-glycerol-phosphate -> H2O + imidazole acetol-phosphate  (cytosol)

Genes: DKNBGD_00400, DKNBGD_03210, DKNBGD_04070, DKNBGD_09360, DKNBGD_12370, DKNBGD_13015, DKNBGD_16900